# O-Antigen nucleotide sugar biosynthesis - Bradyrhizobium sp. Ash2021
KEGG pathway braa00541
Organism: Bradyrhizobium sp. Ash2021 (Prokaryotes > Bacteria > Alphaproteobacteria > Bradyrhizobium)
Derived from the reference map by orthology, which does not show that the pathway is active here.
Only part of this genome's gene assignments is listed here.
Class: Metabolism > Glycan biosynthesis and metabolism

[ADP-LDmanHep biosynthesis, sedoheptulose-7P => ADP-LDmanHep (module M00064, complete in this genome)]
(1) Sedoheptulose 7-phosphate <=> D-glycero-beta-D-manno-Heptose 7-phosphate (R05645, EC 5.3.1.28). Catalysed by D-sedoheptulose 7-phosphate isomerase: NL528_34000.
(2) D-glycero-beta-D-manno-Heptose 7-phosphate => D-glycero-beta-D-manno-Heptose 1,7-bisphosphate. ATP + D-glycero-beta-D-manno-Heptose 7-phosphate <=> ADP + D-glycero-beta-D-manno-Heptose 1,7-bisphosphate (R05646, EC 2.7.1.167). Catalysed by D-beta-D-heptose 7-phosphate kinase / D-beta-D-heptose 1-phosphate adenosyltransferase: rfaE1 (NL528_31190).
(3) D-glycero-beta-D-manno-Heptose 1,7-bisphosphate => D-glycero-beta-D-manno-Heptose 1-phosphate. D-glycero-beta-D-manno-Heptose 1,7-bisphosphate + H2O <=> D-glycero-beta-D-manno-Heptose 1-phosphate + Orthophosphate (R05647, EC 3.1.3.82). Catalysed by D-glycero-D-manno-heptose 1,7-bisphosphate phosphatase: NL528_31205.
(4) D-glycero-beta-D-manno-Heptose 1-phosphate => ADP-D-glycero-beta-D-manno-heptose. ATP + D-glycero-beta-D-manno-Heptose 1-phosphate <=> Diphosphate + ADP-D-glycero-beta-D-manno-heptose (R05644, EC 2.7.7.70). Catalysed by D-beta-D-heptose 7-phosphate kinase / D-beta-D-heptose 1-phosphate adenosyltransferase: rfaE1.
(5) ADP-D-glycero-beta-D-manno-heptose <=> ADP-L-glycero-beta-D-manno-heptose (R05176, EC 5.1.3.20). Catalysed by ADP-L-glycero-D-manno-heptose 6-epimerase: rfaD (NL528_31195).

[GDP-L-Fuc biosynthesis, GDP-Man => GDP-L-Fuc (module M01016, complete in this genome)]
(1) GDP-mannose => GDP-4-dehydro-6-deoxy-D-mannose. GDP-mannose <=> GDP-4-dehydro-6-deoxy-D-mannose + H2O (R00888, EC 4.2.1.47). Catalysed by GDPmannose 4,6-dehydratase: gmd (NL528_31445).
(2) GDP-4-dehydro-6-deoxy-D-mannose => GDP-L-fucose. GDP-L-fucose + NADP+ <=> GDP-4-dehydro-6-deoxy-D-mannose + NADPH + H+ (R05692, EC 1.1.1.271). Catalysed by GDP-L-fucose synthase: NL528_31440.

[CMP-KDO biosynthesis, ribulose-5P => CMP-KDO (module M00063, partly present)]
(1) D-Ribulose 5-phosphate <=> D-Arabinose 5-phosphate. D-Arabinose 5-phosphate <=> D-Ribulose 5-phosphate (R01530, EC 5.3.1.13). Catalysed by arabinose-5-phosphate isomerase: NL528_07765.
(2) D-Arabinose 5-phosphate => 3-Deoxy-D-manno-octulosonate 8-phosphate. 3-Deoxy-D-manno-octulosonate 8-phosphate + Orthophosphate <=> Phosphoenolpyruvate + D-Arabinose 5-phosphate + H2O (R03254, EC 2.5.1.55). Catalysed by 2-dehydro-3-deoxyphosphooctonate aldolase (KDO 8-P synthase): kdsA (NL528_25245).
(3) 3-Deoxy-D-manno-octulosonate 8-phosphate => 3-Deoxy-D-manno-octulosonate. Reaction R03350.
(4) 3-Deoxy-D-manno-octulosonate => CMP-3-deoxy-D-manno-octulosonate. CTP + 3-Deoxy-D-manno-octulosonate <=> Diphosphate + CMP-3-deoxy-D-manno-octulosonate (R03351, EC 2.7.7.38). Catalysed by 3-deoxy-manno-octulosonate cytidylyltransferase (CMP-KDO synthetase): NL528_40950.

[GDP-DDmanHep biosynthesis, sedoheptulose-7P => GDP-DDmanHep (module M01028, partly present)]
(1) Sedoheptulose 7-phosphate <=> D-glycero-alpha-D-manno-Heptose 7-phosphate (R09769, EC 5.3.1.28). Catalysed by D-sedoheptulose 7-phosphate isomerase: NL528_34000.
(2) D-glycero-alpha-D-manno-Heptose 7-phosphate => D-glycero-alpha-D-manno-Heptose 1,7-bisphosphate. D-glycero-alpha-D-manno-Heptose 7-phosphate + ATP <=> D-glycero-alpha-D-manno-Heptose 1,7-bisphosphate + ADP (R09770, EC 2.7.1.168). Catalysed by D-glycero-alpha-D-manno-heptose-7-phosphate kinase: NL528_34005.
(3) D-glycero-alpha-D-manno-Heptose 1,7-bisphosphate => D-glycero-alpha-D-manno-Heptose 1-phosphate. D-glycero-alpha-D-manno-Heptose 1,7-bisphosphate + H2O <=> D-glycero-alpha-D-manno-Heptose 1-phosphate + Orthophosphate (R09771, EC 3.1.3.83). Catalysed by D-glycero-D-manno-heptose 1,7-bisphosphate phosphatase: NL528_31205.
(4) D-glycero-alpha-D-manno-Heptose 1-phosphate => GDP-D-glycero-alpha-D-manno-heptose. Reaction R09772.

[CDP-Abe biosynthesis, Glc-1P => CDP-Abe (module M01030, partly present)]
(1) D-Glucose 1-phosphate <=> CDP-glucose. CTP + D-Glucose 1-phosphate <=> Diphosphate + CDP-glucose (R00956, EC 2.7.7.33). Catalysed by glucose-1-phosphate cytidylyltransferase: rfbF (NL528_31585).
(2) CDP-glucose => CDP-4-dehydro-6-deoxy-D-glucose. CDP-glucose <=> CDP-4-dehydro-6-deoxy-D-glucose + H2O (R02426, EC 4.2.1.45). Catalysed by CDP-glucose 4,6-dehydratase: rfbG (NL528_31580).
(3) CDP-4-dehydro-6-deoxy-D-glucose => CDP-4-dehydro-3,6-dideoxy-D-glucose. Reaction R03391 or R03392.
(4) CDP-4-dehydro-3,6-dideoxy-D-glucose => CDP-abequose. Reaction R08711.

[Further reactions]
  UDP-glucose => UDP-glucuronate. UDP-glucose + H2O + 2 NAD+ <=> UDP-glucuronate + 2 NADH + 2 H+ (R00286, EC 1.1.1.22). Catalysed by UDPglucose 6-dehydrogenase: NL528_41975.
  UDP-N-acetyl-2-amino-2-deoxy-D-glucuronate => UDP-2-acetamido-2-deoxy-alpha-D-ribo-hex-3-uluronate. UDP-N-acetyl-2-amino-2-deoxy-D-glucuronate + NAD+ <=> UDP-2-acetamido-2-deoxy-alpha-D-ribo-hex-3-uluronate + NADH + H+ (R10140, EC 1.1.1.335). Catalysed by UDP-N-acetyl-2-amino-2-deoxyglucuronate dehydrogenase: NL528_31710.
  UDP-2-acetamido-2-deoxy-alpha-D-ribo-hex-3-uluronate => UDP-2-acetamido-3-amino-2,3-dideoxy-alpha-D-glucuronate. UDP-2-acetamido-2-deoxy-alpha-D-ribo-hex-3-uluronate + L-Glutamate <=> UDP-2-acetamido-3-amino-2,3-dideoxy-alpha-D-glucuronate + 2-Oxoglutarate (R10141, EC 2.6.1.98). Catalysed by UDP-2-acetamido-2-deoxy-ribo-hexuluronate aminotransferase: NL528_31140.
  D-Mannose 1-phosphate <=> GDP-mannose. GTP + D-Mannose 1-phosphate <=> Diphosphate + GDP-mannose (R00885, EC 2.7.7.13). Catalysed by mannose-1-phosphate guanylyltransferase / mannose-6-phosphate isomerase: NL528_31150, NL528_33555.
  D-Glucose 1-phosphate <=> UDP-glucose. UTP + D-Glucose 1-phosphate <=> Diphosphate + UDP-glucose (R00289, EC 2.7.7.9). Catalysed by UTP--glucose-1-phosphate uridylyltransferase: NL528_40545.
  N-Acetyl-alpha-D-glucosamine 1-phosphate => UDP-N-acetyl-alpha-D-glucosamine. UTP + N-Acetyl-alpha-D-glucosamine 1-phosphate <=> Diphosphate + UDP-N-acetyl-alpha-D-glucosamine (R00416, EC 2.7.7.23). Catalysed by bifunctional UDP-N-acetylglucosamine pyrophosphorylase / glucosamine-1-phosphate N-acetyltransferase: glmU (NL528_22975).

[Modules complete in this genome]
  ADP-LDmanHep biosynthesis, sedoheptulose-7P => ADP-LDmanHep (M00064)
  GDP-L-Fuc biosynthesis, GDP-Man => GDP-L-Fuc (M01016)
